A KEGG organism pathway
Organism: Lagenorhynchus albirostris (white-beaked dolphin) (Eukaryotes > Animals > Mammals > Artiodactyla)
Genes are placed on KEGG's reference pathway by orthology. The organism may not use every step.

Reaction sequence 1:
(1) UDP-N-acetyl-alpha-D-glucosamine => N-Acetyl-D-mannosamine. UDP-N-acetyl-alpha-D-glucosamine + H2O <=> N-Acetyl-D-mannosamine + UDP (R00414, EC 3.2.1.183). Catalysed by bifunctional UDP-N-acetylglucosamine 2-epimerase / N-acetylmannosamine kinase: GNE (132523521).
(2) N-Acetyl-D-mannosamine => N-Acetyl-D-mannosamine 6-phosphate. ATP + N-Acetyl-D-mannosamine <=> ADP + N-Acetyl-D-mannosamine 6-phosphate (R02705, EC 2.7.1.60). Catalysed by bifunctional UDP-N-acetylglucosamine 2-epimerase / N-acetylmannosamine kinase: GNE.
(3) N-Acetyl-D-mannosamine 6-phosphate => N-Acetylneuraminate 9-phosphate. N-Acetylneuraminate 9-phosphate + Orthophosphate <=> N-Acetyl-D-mannosamine 6-phosphate + Phosphoenolpyruvate + H2O (R04435, EC 2.5.1.56, 2.5.1.57). Catalysed by sialic acid synthase: NANS (132523500).
(4) N-Acetylneuraminate 9-phosphate => N-Acetylneuraminate. N-Acetylneuraminate 9-phosphate + H2O <=> N-Acetylneuraminate + Orthophosphate (R01805, EC 3.1.3.29). Catalysed by N-acylneuraminate-9-phosphatase: NANP (132504765).
(5) N-Acetylneuraminate <=> CMP-N-acetylneuraminate. CTP + N-Acetylneuraminate <=> Diphosphate + CMP-N-acetylneuraminate (R01117, EC 2.7.7.43). Catalysed by N-acylneuraminate/3-deoxy-D-glycero-D-galacto-nononate cytidylyltransferase: CMAS (132529779).
(6) CMP-N-acetylneuraminate <=> CMP-N-glycoloylneuraminate. CMP-N-acetylneuraminate + 2 Ferrocytochrome b5 + Oxygen + 2 H+ <=> CMP-N-glycoloylneuraminate + 2 Ferricytochrome b5 + H2O (R01115, EC 1.14.18.2). Catalysed by CMP-N-acetylneuraminate monooxygenase: 132527646.

Reaction sequence 2:
(1) D-Fructose 6-phosphate => D-Glucosamine 6-phosphate. L-Glutamine + D-Fructose 6-phosphate <=> L-Glutamate + D-Glucosamine 6-phosphate (R00768, EC 2.6.1.16). Catalysed by glutamine---fructose-6-phosphate transaminase (isomerizing): GFPT2 (132517355), GFPT1 (132531094).
(2) D-Glucosamine 6-phosphate => N-Acetyl-D-glucosamine 6-phosphate. Acetyl-CoA + D-Glucosamine 6-phosphate <=> CoA + N-Acetyl-D-glucosamine 6-phosphate (R02058, EC 2.3.1.4). Catalysed by glucosamine-phosphate N-acetyltransferase: GNPNAT1 (132516143).
(3) N-Acetyl-D-glucosamine 6-phosphate <=> N-Acetyl-alpha-D-glucosamine 1-phosphate (R08193, EC 5.4.2.3). Catalysed by phosphoacetylglucosamine mutase: PGM3 (132530860).
(4) N-Acetyl-alpha-D-glucosamine 1-phosphate => UDP-N-acetyl-alpha-D-glucosamine. UTP + N-Acetyl-alpha-D-glucosamine 1-phosphate <=> Diphosphate + UDP-N-acetyl-alpha-D-glucosamine (R00416, EC 2.7.7.23). Catalysed by UDP-N-acetylglucosamine/UDP-N-acetylgalactosamine diphosphorylase: UHMK1 (132511278), UAP1L1 (132523199).

Reaction sequence 3:
(1) alpha-D-Glucose => alpha-D-Glucose 6-phosphate. ATP + alpha-D-Glucose <=> ADP + alpha-D-Glucose 6-phosphate (R01786, EC 2.7.1.1, 2.7.1.2). Catalysed by hexokinase: HK1 (132506810), HKDC1 (132507174), HK3 (132517318), HK2 (132531085); glucokinase: GCK (132524865).
(2) alpha-D-Glucose 6-phosphate => D-Glucose 1-phosphate. D-Glucose 1-phosphate <=> alpha-D-Glucose 6-phosphate (R00959, EC 5.4.2.2). Catalysed by phosphoglucomutase: PGM1 (132514725); phosphoglucomutase / phosphopentomutase: PGM2 (132519908).
(3) D-Glucose 1-phosphate => UDP-glucose. UTP + D-Glucose 1-phosphate <=> Diphosphate + UDP-glucose (R00289, EC 2.7.7.9). Catalysed by UTP--glucose-1-phosphate uridylyltransferase: UGP2 (132531536).

Reaction sequence 4:
(1) D-Mannose => D-Mannose 6-phosphate. ATP + D-Mannose <=> ADP + D-Mannose 6-phosphate (R01326, EC 2.7.1.1). Catalysed by hexokinase: HK1, HKDC1, HK3, HK2.
(2) D-Mannose 6-phosphate <=> D-Mannose 1-phosphate (R01818, EC 5.4.2.8). Catalysed by phosphomannomutase: PMM2 (132504747), PMM1 (132529845).
(3) D-Mannose 1-phosphate => GDP-mannose. GTP + D-Mannose 1-phosphate <=> Diphosphate + GDP-mannose (R00885, EC 2.7.7.13). Catalysed by mannose-1-phosphate guanylyltransferase: GMPPA (132522069), GMPPB (132527010).

Reaction sequence 5:
(1) alpha-D-Galactose => alpha-D-Galactose 1-phosphate. ATP + alpha-D-Galactose <=> ADP + alpha-D-Galactose 1-phosphate (R01092, EC 2.7.1.6). Catalysed by galactokinase: GALK1 (132510785).
(2) alpha-D-Galactose 1-phosphate => UDP-alpha-D-galactose. UDP-glucose + alpha-D-Galactose 1-phosphate <=> D-Glucose 1-phosphate + UDP-alpha-D-galactose (R00955, EC 2.7.7.12). Catalysed by UDPglucose--hexose-1-phosphate uridylyltransferase: GALT (132522966).

Reaction sequence 6:
(1) GDP-mannose => GDP-4-dehydro-6-deoxy-D-mannose. GDP-mannose <=> GDP-4-dehydro-6-deoxy-D-mannose + H2O (R00888, EC 4.2.1.47). Catalysed by GDPmannose 4,6-dehydratase: GMDS (132527784).
(2) GDP-4-dehydro-6-deoxy-D-mannose => GDP-L-fucose. GDP-L-fucose + NADP+ <=> GDP-4-dehydro-6-deoxy-D-mannose + NADPH + H+ (R05692, EC 1.1.1.271). Catalysed by GDP-L-fucose synthase: GFUS (132507917).

Reaction sequence 7 (genes listed for only part of it):
(1) UDP-glucose => UDP-glucuronate. UDP-glucose + H2O + 2 NAD+ <=> UDP-glucuronate + 2 NADH + 2 H+ (R00286, EC 1.1.1.22). Catalysed by UDPglucose 6-dehydrogenase: UGDH (132519896).
(2) UDP-glucuronate => UDP-D-xylose. UDP-glucuronate <=> UDP-D-xylose + CO2 (R01384, EC 4.1.1.35). Catalysed by UDP-glucuronate decarboxylase: UXS1 (132531162).
(3) UDP-D-xylose <=> UDP-L-arabinose. Reaction R01473. No gene is listed for this step.

Further reactions:
  dTDP-glucose => dTDP-4-oxo-6-deoxy-D-glucose. dTDP-glucose <=> dTDP-4-oxo-6-deoxy-D-glucose + H2O (R06513, EC 4.2.1.46). Catalysed by dTDP-glucose 4,6-dehydratase: TGDS (132508559).
  D-Fructose 6-phosphate <=> D-Mannose 6-phosphate. D-Mannose 6-phosphate <=> D-Fructose 6-phosphate (R00772, EC 5.3.1.8). Catalysed by mannose-6-phosphate isomerase: MPI (132523286).
  N-Acetyl-alpha-D-galactosamine 1-phosphate => UDP-N-acetyl-D-galactosamine. UTP + N-Acetyl-alpha-D-galactosamine 1-phosphate <=> Diphosphate + UDP-N-acetyl-D-galactosamine (R10183, EC 2.7.7.83). Catalysed by UDP-N-acetylglucosamine/UDP-N-acetylgalactosamine diphosphorylase: UHMK1, UAP1L1.
  D-Mannose 6-phosphate => 3-Deoxy-D-glycero-D-galacto-non-2-ulopyranosonate 9-phosphate. Phosphoenolpyruvate + D-Mannose 6-phosphate + H2O <=> 3-Deoxy-D-glycero-D-galacto-non-2-ulopyranosonate 9-phosphate + Orthophosphate (R11439, EC 2.5.1.132). Catalysed by sialic acid synthase: NANS.
  3-Deoxy-D-glycero-D-galacto-non-2-ulopyranosonate => CMP-3-deoxy-D-glycero-D-galacto-non-2-ulopyranosonate. CTP + 3-Deoxy-D-glycero-D-galacto-non-2-ulopyranosonate <=> Diphosphate + CMP-3-deoxy-D-glycero-D-galacto-non-2-ulopyranosonate (R11441, EC 2.7.7.92). Catalysed by N-acylneuraminate/3-deoxy-D-glycero-D-galacto-nononate cytidylyltransferase: CMAS.
  myo-Inositol => D-Glucuronate. myo-Inositol + Oxygen <=> D-Glucuronate + H2O (R01184, EC 1.13.99.1). Catalysed by inositol oxygenase: MIOX (132529229).
  N-Acetyl-D-glucosamine => N-Acetyl-D-glucosamine 6-phosphate. ATP + N-Acetyl-D-glucosamine <=> ADP + N-Acetyl-D-glucosamine 6-phosphate (R01201, EC 2.7.1.59). Catalysed by N-acetylglucosamine kinase: NAGK (132531699).
  UDP-glucose <=> UDP-alpha-D-galactose (R00291, EC 5.1.3.2). Catalysed by UDP-glucose 4-epimerase: GALE (132515120).
  L-Fucose 1-phosphate => GDP-L-fucose. GTP + L-Fucose 1-phosphate <=> Diphosphate + GDP-L-fucose (R01951, EC 2.7.7.30). Catalysed by fucose-1-phosphate guanylyltransferase: FPGT (132516122).
  alpha-D-Glucose 6-phosphate <=> D-Fructose 6-phosphate (R13199, EC 5.3.1.9). Catalysed by glucose-6-phosphate isomerase: GPI (132510090).
  D-Fructose => D-Fructose 6-phosphate. ATP + D-Fructose <=> ADP + D-Fructose 6-phosphate (R00760, EC 2.7.1.1). Catalysed by hexokinase: HK1, HKDC1, HK3, HK2.
  D-Glucosamine => D-Glucosamine 6-phosphate. ATP + D-Glucosamine <=> ADP + D-Glucosamine 6-phosphate (R01961, EC 2.7.1.1). Catalysed by hexokinase: HK1, HKDC1, HK3, HK2.
  N-Acetyl-D-galactosamine => N-Acetyl-alpha-D-galactosamine 1-phosphate. N-Acetyl-D-galactosamine + ATP <=> N-Acetyl-alpha-D-galactosamine 1-phosphate + ADP (R08967, EC 2.7.1.157). Catalysed by N-acetylgalactosamine kinase: GALK2 (132520846).

Name of this pathway: Biosynthesis of nucleotide sugars - Lagenorhynchus albirostris (white-beaked dolphin)
KEGG pathway lalb01250
Class: Pathway map

Modules complete in this genome:
  UDP-Glc biosynthesis, Glc => UDP-Glc (M00549)
  UDP-Gal biosynthesis, Gal => UDP-Gal (M00554)
  UDP-GlcNAc biosynthesis, eukaryotes, Fru-6P => UDP-GlcNAc (M00892)
  CMP-Neu5Ac/Neu5Gc biosynthesis, animals, UDP-GlcNAc => CMP-Neu5Ac => CMP-Neu5Gc (M00955)
  GDP-L-Fuc biosynthesis, GDP-Man => GDP-L-Fuc (M01016)
  UDP-GlcNAc biosynthesis, GlcNAc => UDP-GlcNAc (M01003)
  GDP-Man biosynthesis, Man => GDP-Man (M01015)
  GDP-Man biosynthesis, Fru-6P => GDP-Man (M01000)
